Streptomycin biosynthesis in Sutterella wadsworthensis 1 (metagenomic species pangenome msp_0092)
Subsystem of Gut microbiome atlas model msp_0092, a genome-scale metabolic model of Sutterella wadsworthensis 1 (metagenomic species pangenome msp_0092). It holds 6 reactions.
The model file names no subsystems; reactions are grouped by the subsystem or pathway that their identifiers have in BiGG, VMH, KEGG or MetaCyc, so a group may be only a fragment of its pathway.

reaction | equation | compartment | EC | gene rule | PMID
rxn00879: myo-Inositol:NAD+ 2-oxidoreductase | NADH + H+ + 2-Inosose → NAD + L-Inositol | cytosol | 1.1.1.18 | - | -
rxn00883: 1D-myo-Inositol 3-phosphate phosphahydrolase | H2O + Inositol 3-phosphate → Phosphate + H+ + L-Inositol | cytosol | 3.1.3.25 | - | -
rxn01675: dTTP:alpha-D-glucose-1-phosphate thymidylyltransferase | Glucose-1-phosphate + TTP ⇌ PPi + dTDPglucose | cytosol | 2.7.7.24, 2.7.7.33 | - | -
rxn01997: dTDPglucose 4,6-hydro-lyase | dTDPglucose → H2O + dTDP-4-oxo-6-deoxy-D-glucose | cytosol | 4.2.1.46 | - | -
rxn02000: dTDP-4-dehydro-6-deoxy-D-glucose 3,5-epimerase | dTDP-4-oxo-6-deoxy-D-glucose ⇌ dTDP-4-oxo-L-rhamnose | cytosol | 5.1.3.13 | - | -
rxn02003: dTDP-6-deoxy-L-mannose:NADP+ 4-oxidoreductase | NADPH + H+ + dTDP-4-oxo-L-rhamnose → NADP + dTDP-rhamnose | cytosol | 1.1.1.133 | - | -